One subsystem of iMM904 (hongzhonglu/Unified_Yeast_GEMs_Database), a genome-scale metabolic model of Saccharomyces cerevisiae S288C: 3 reactions and 3 genes.

1. D arabinose 1 dehydrogenase NADP, EC 1.1.1.117
   D Arabinose + Nicotinamide adenine dinucleotide phosphate => D Arabinono 1 4 lactone + H + Nicotinamide adenine dinucleotide phosphate reduced  (cytosol)
   Genes: ARA1

2. D arabinono 1 4 lactone oxidase, EC 1.1.3.37
   D Arabinono 1 4 lactone + O2 <=> D erythro Ascorbate + Hydrogen peroxide  (cytosol)
   Genes: ALO1

3. arabinose reductase, EC 1.1.1.21
   L Arabinose + H + Nicotinamide adenine dinucleotide phosphate reduced => L Arabinitol + Nicotinamide adenine dinucleotide phosphate  (cytosol)
   Genes: GRE3

Subsystem: Arabinose Metabolism